L-methionine biosynthesis I in an organism or community that the file does not name
Subsystem of Unified Creole Potato Metabolic Model (oquinterol/GEMs-Phureja-Creole), a genome-scale metabolic model of an organism or community that the file does not name. It holds 3 reactions and 8 genes.
The model file names no subsystems; reactions are grouped by the subsystem or pathway that their identifiers have in BiGG, VMH, KEGG or MetaCyc, so a group may be only a fragment of its pathway.

1. 5-methyltetrahydropteroyltri-L-glutamate:L-homocysteine S-methyltransferase (rxn19900_c0), EC 2.1.1.14
   Homocysteine + 5-Methyltetrahydropteroyltri-L-glutamate <=> L-Methionine + H4PteGlu3  (cytosol)
   Genes: g11777.t1 or g14239.t1 or g173358.t1 or g174215.t1 or g1919.t1 or g2985.t1 or g6019.t1 or g8429.t1

2. 5-methyltetrahydropteroyltri-L-glutamate:L-homocysteine S-methyltransferase (rxn19900_d0), EC 2.1.1.14
   Homocysteine + 5-Methyltetrahydropteroyltri-L-glutamate <=> L-Methionine + H4PteGlu3  (d0)
   Genes: g11777.t1 or g14239.t1 or g173358.t1 or g174215.t1 or g1919.t1 or g2985.t1 or g6019.t1 or g8429.t1

3. 5-methyltetrahydropteroyltri-L-glutamate:L-homocysteine S-methyltransferase (rxn19900_x0), EC 2.1.1.14
   Homocysteine + 5-Methyltetrahydropteroyltri-L-glutamate <=> L-Methionine + H4PteGlu3  (compartment x0)
   Genes: g11777.t1 or g14239.t1 or g173358.t1 or g174215.t1 or g1919.t1 or g2985.t1 or g6019.t1 or g8429.t1

Genes: g11777.t1, g14239.t1, g173358.t1, g174215.t1, g1919.t1, g2985.t1, g6019.t1, g8429.t1